Metabolic pathways - Corynebacterium pseudotuberculosis 42/02-A (part 5 of 5)
KEGG pathway cos01100
Organism: Corynebacterium pseudotuberculosis 42/02-A (Prokaryotes > Bacteria > Actinomycetota > Corynebacterium)
Derived from the reference map by orthology, which does not show that the pathway is active here.

## Further reactions
- UMP <=> UTP. UTP + H2O <=> UMP + Diphosphate (R00662, EC 3.6.1.-). Catalysed by nucleoside triphosphate pyrophosphatase: maf.
- UMP <=> Uridine. UMP + H2O <=> Uridine + Orthophosphate (R00963, EC 3.1.3.5). Catalysed by 5'-nucleotidase: Cp4202_1491.
- UMP <=> Uracil. UMP + Diphosphate <=> Uracil + 5-Phospho-alpha-D-ribose 1-diphosphate (R00966, EC 2.4.2.9). Catalysed by uracil phosphoribosyltransferase: upp (Cp4202_0463); pyrimidine operon attenuation protein / uracil phosphoribosyltransferase: pyrR (Cp4202_1124).
- Thiamin diphosphate <=> Thiamin monophosphate. Thiamin diphosphate + H2O <=> Thiamin monophosphate + Orthophosphate (R00615, EC 3.6.1.-). Catalysed by ribosome biogenesis GTPase / thiamine phosphate phosphatase: rsgA.
- Thiamin diphosphate <=> Thiamin triphosphate. Thiamin diphosphate + ADP <=> Thiamin triphosphate + AMP (R11319, EC 2.7.4.3). Catalysed by adenylate kinase: adk.
- Inositol 1-phosphate <=> myo-Inositol. Inositol 1-phosphate + H2O <=> myo-Inositol + Orthophosphate (R01185, EC 3.1.3.25). Catalysed by myo-inositol-1(or 4)-monophosphatase: impA.
- 1-Phosphatidyl-D-myo-inositol <=> Phosphatidyl-myo-inositol monomannoside. GDP-D-mannose + 1-Phosphatidyl-D-myo-inositol <=> GDP + Phosphatidyl-myo-inositol monomannoside (R12038, EC 2.4.1.345). Catalysed by phosphatidyl-myo-inositol alpha-mannosyltransferase: pimA (Cp4202_1174).
- Triacylated phosphatidyl-myo-inositol monomannoside <=> Triacylated phosphatidyl-myo-inositol dimannoside. GDP-D-mannose + Triacylated phosphatidyl-myo-inositol monomannoside <=> GDP + Triacylated phosphatidyl-myo-inositol dimannoside (R12041, EC 2.4.1.346). Catalysed by phosphatidyl-myo-inositol dimannoside synthase: pimB (Cp4202_1406).
- Phosphatidyl-myo-inositol monomannoside <=> Phosphatidyl-myo-inositol dimannoside. GDP-D-mannose + Phosphatidyl-myo-inositol monomannoside <=> GDP + Phosphatidyl-myo-inositol dimannoside (R12040, EC 2.4.1.346). Catalysed by phosphatidyl-myo-inositol dimannoside synthase: pimB.
- 2-Polyprenyl-6-methoxy-1,4-benzoquinone <=> 2-Polyprenyl-3-methyl-6-methoxy-1,4-benzoquinone. 2-Polyprenyl-6-methoxy-1,4-benzoquinone + S-Adenosyl-L-methionine <=> 2-Polyprenyl-3-methyl-6-methoxy-1,4-benzoquinone + S-Adenosyl-L-homocysteine (R08774). Catalysed by demethylmenaquinone methyltransferase / 2-methoxy-6-polyprenyl-1,4-benzoquinol methylase: ubiE.
- Links Ubiquinol and Ubiquinone. 2 Ubiquinol + Oxygen + 4 H+ <=> 2 Ubiquinone + 2 H2O + 4 H+ (R11325, EC 7.1.1.7). Catalysed by cytochrome bd ubiquinol oxidase subunit I: cydA (Cp4202_1692); cytochrome bd ubiquinol oxidase subunit II: cydB (Cp4202_1693).
- meso-2,6-Diaminoheptanedioate <=> UDP-N-acetylmuramoyl-L-alanyl-gamma-D-glutamyl-meso-2,6-diaminopimelate. ATP + UDP-N-acetylmuramoyl-L-alanyl-D-glutamate + meso-2,6-Diaminoheptanedioate <=> ADP + Orthophosphate + UDP-N-acetylmuramoyl-L-alanyl-gamma-D-glutamyl-meso-2,6-diaminopimelate (R02788, EC 6.3.2.13). Catalysed by UDP-N-acetylmuramoyl-L-alanyl-D-glutamate--2,6-diaminopimelate ligase: murE (Cp4202_1386).
- UDP-N-acetylmuramoyl-L-alanyl-gamma-D-glutamyl-meso-2,6-diaminopimelate <=> UDP-N-acetylmuramoyl-L-alanyl-D-glutamyl-6-carboxy-L-lysyl-D-alanyl-D-alanine. ATP + UDP-N-acetylmuramoyl-L-alanyl-gamma-D-glutamyl-meso-2,6-diaminopimelate + D-Alanyl-D-alanine <=> ADP + Orthophosphate + UDP-N-acetylmuramoyl-L-alanyl-D-glutamyl-6-carboxy-L-lysyl-D-alanyl-D-alanine (R04617, EC 6.3.2.10). Catalysed by UDP-N-acetylmuramoyl-tripeptide--D-alanyl-D-alanine ligase: murF (Cp4202_1385).
- UDP-N-acetylmuramoyl-L-alanyl-D-glutamyl-6-carboxy-L-lysyl-D-alanyl-D-alanine <=> Undecaprenyl-diphospho-N-acetylmuramoyl-L-alanyl-D-glutamyl-meso-2,6-diaminopimeloyl-D-alanyl-D-alanine. UDP-N-acetylmuramoyl-L-alanyl-D-glutamyl-6-carboxy-L-lysyl-D-alanyl-D-alanine + di-trans,poly-cis-Undecaprenyl phosphate <=> UMP + Undecaprenyl-diphospho-N-acetylmuramoyl-L-alanyl-D-glutamyl-meso-2,6-diaminopimeloyl-D-alanyl-D-alanine (R05630, EC 2.7.8.13). Catalysed by phospho-N-acetylmuramoyl-pentapeptide-transferase: mraY (Cp4202_1384).
- Undecaprenyl-diphospho-N-acetylmuramoyl-L-alanyl-D-glutamyl-meso-2,6-diaminopimeloyl-D-alanyl-D-alanine <=> Undecaprenyl-diphospho-N-acetylmuramoyl-(N-acetylglucosamine)-L-alanyl-D-glutamyl-meso-2,6-diaminopimeloyl-D-alanyl-D-alanine. Undecaprenyl-diphospho-N-acetylmuramoyl-L-alanyl-D-glutamyl-meso-2,6-diaminopimeloyl-D-alanyl-D-alanine + UDP-N-acetyl-alpha-D-glucosamine <=> Undecaprenyl-diphospho-N-acetylmuramoyl-(N-acetylglucosamine)-L-alanyl-D-glutamyl-meso-2,6-diaminopimeloyl-D-alanyl-D-alanine + UDP (R05032, EC 2.4.1.227). Catalysed by UDP-N-acetylglucosamine--N-acetylmuramyl-(pentapeptide) pyrophosphoryl-undecaprenol N-acetylglucosamine transferase: murG (Cp4202_1381).
- Sucrose <=> D-Glucose + D-Fructose. Sucrose + H2O <=> D-Fructose + D-Glucose (R00801, EC 3.2.1.26). Catalysed by beta-fructofuranosidase: scrB (Cp4202_0776).
- UDP-glucose <=> alpha,alpha'-Trehalose 6-phosphate. UDP-glucose + alpha-D-Glucose 6-phosphate <=> UDP + alpha,alpha'-Trehalose 6-phosphate (R02737, EC 2.4.1.15). Catalysed by trehalose 6-phosphate synthase: otsA (Cp4202_1741).
- alpha,alpha'-Trehalose 6-phosphate <=> alpha,alpha-Trehalose. alpha,alpha'-Trehalose 6-phosphate + H2O <=> alpha,alpha-Trehalose + Orthophosphate (R02778, EC 3.1.3.12). Catalysed by trehalose 6-phosphate phosphatase: otsB (Cp4202_1743).
- 3-Hydroxyanthranilate <=> Cinnavalininate. 2 3-Hydroxyanthranilate + 4 Oxygen <=> Cinnavalininate + 2 Superoxide + 2 Hydrogen peroxide + 2 H+ (R02670, EC 1.11.1.6). Catalysed by catalase: katA (Cp4202_0171).
- Nicotinate D-ribonucleotide <=> Nicotinate. Nicotinate D-ribonucleotide + Diphosphate + ADP + Orthophosphate <=> Nicotinate + 5-Phospho-alpha-D-ribose 1-diphosphate + ATP + H2O + H+ (R01724, EC 6.3.4.21). Catalysed by nicotinate phosphoribosyltransferase: pncB (Cp4202_1652).
- Nicotinate <=> Nicotinamide. Nicotinamide + H2O <=> Nicotinate + Ammonia (R01268, EC 3.5.1.19). Catalysed by nicotinamidase/pyrazinamidase: yddQ (Cp4202_1629).
- Nicotinate D-ribonucleotide <=> Deamino-NAD+. Deamino-NAD+ + H2O <=> AMP + Nicotinate D-ribonucleotide (R03004, EC 3.6.1.22). Catalysed by NAD+ diphosphatase: nudC (Cp4202_0538).
- Nicotinate D-ribonucleotide <=> Nicotinate D-ribonucleoside. Nicotinate D-ribonucleotide + H2O <=> Nicotinate D-ribonucleoside + Orthophosphate (R03346, EC 3.1.3.5). Catalysed by 5'-nucleotidase: Cp4202_1491.
- Nicotinate D-ribonucleoside <=> Nicotinate. Nicotinate D-ribonucleoside + Orthophosphate <=> Nicotinate + alpha-D-Ribose 1-phosphate + H+ (R02295, EC 2.4.2.1). Catalysed by purine-nucleoside phosphorylase: deoD.
- NAD+ <=> NADP+. ATP + NAD+ <=> ADP + NADP+ (R00104, EC 2.7.1.23). Catalysed by NAD+ kinase: ppnK (Cp4202_0954).
- dGDP <=> dGTP. dGTP + Pyruvate <=> dGDP + Phosphoenolpyruvate (R01858, EC 2.7.1.40). Catalysed by pyruvate kinase: pyk.
- dGDP <=> dGMP. ATP + dGMP <=> ADP + dGDP (R02090, EC 2.7.4.8). Catalysed by guanylate kinase: gmk.
- dCDP <=> dCMP. ATP + dCMP <=> ADP + dCDP (R01665, EC 2.7.4.25). Catalysed by CMP/dCMP kinase: cmk.
- L-Alanine <=> Pyruvate. L-Alanine + NAD+ + H2O <=> Pyruvate + Ammonia + NADH + H+ (R00396, EC 1.4.1.1). Catalysed by alanine dehydrogenase: ald (Cp4202_1328).
- L-Alanine <=> D-Alanine (R00401, EC 5.1.1.1). Catalysed by alanine racemase: alr (Cp4202_0407).
- Indole <=> L-Tryptophan. L-Serine + Indole <=> L-Tryptophan + H2O (R00674, EC 4.2.1.20). Catalysed by tryptophan synthase alpha chain: trpA; tryptophan synthase beta chain: trpB.
- Pyridoxamine phosphate <=> Pyridoxamine. ATP + Pyridoxamine <=> ADP + Pyridoxamine phosphate (R02493, EC 2.7.1.35). Catalysed by pyridoxine kinase: pdxY.
- D-Gluconic acid <=> 6-Phospho-D-gluconate. ATP + D-Gluconic acid <=> ADP + 6-Phospho-D-gluconate (R01737, EC 2.7.1.12). Catalysed by gluconokinase: idnK (Cp4202_0136).
- O-Phospho-L-serine <=> L-Cysteine. O-Phospho-L-serine + Hydrogen sulfide <=> L-Cysteine + Orthophosphate (R07274, EC 2.5.1.47). Catalysed by cysteine synthase: cysK.
- Thymine <=> Thymidine. Thymidine + Orthophosphate <=> Thymine + 2-Deoxy-D-ribose 1-phosphate (R01570, EC 2.4.2.4). Catalysed by thymidine phosphorylase: deoA (Cp4202_1984).
- dTTP <=> dTMP. dTTP + H2O <=> dTMP + Diphosphate (R11323, EC 3.6.1.-). Catalysed by nucleoside triphosphate pyrophosphatase: maf.
- Thymidine <=> dTMP. dTMP + H2O <=> Thymidine + Orthophosphate (R01569, EC 3.1.3.5). Catalysed by 5'-nucleotidase: Cp4202_1491.
- 7,8-Diaminononanoate <=> 8-Amino-7-(carboxyamino)nonanoate. 7,8-Diaminononanoate + CO2 <=> 8-Amino-7-(carboxyamino)nonanoate (R12933, EC 6.3.3.3). Catalysed by dethiobiotin synthetase: bioD, bioD1.
- Biotin <=> Biotinyl-5'-AMP. ATP + Biotin <=> Diphosphate + Biotinyl-5'-AMP (R01074, EC 6.3.4.15). Catalysed by BirA family transcriptional regulator, biotin operon repressor / biotin---[acetyl-CoA-carboxylase] ligase: birA (Cp4202_0483).
- Biotinyl-5'-AMP <=> Holo-[carboxylase]. Biotinyl-5'-AMP + Apo-[carboxylase] <=> AMP + Holo-[carboxylase] (R05145, EC 6.3.4.15). Catalysed by BirA family transcriptional regulator, biotin operon repressor / biotin---[acetyl-CoA-carboxylase] ligase: birA.
- Urea <=> HCO3-. Urea + 2 H2O <=> HCO3- + 2 Ammonia (R13420, EC 3.5.1.5). Catalysed by urease subunit alpha: ureC (Cp4202_1913); urease subunit beta: ureB (Cp4202_1914); urease subunit gamma: ureA (Cp4202_1915).
- HCO3- <=> CO2. HCO3- + H+ <=> CO2 + H2O (R10092, EC 4.2.1.1). Catalysed by carbonic anhydrase: cynT (Cp4202_0578), bca (Cp4202_1758).
- ADP-glucose <=> alpha-Maltose 1-phosphate. ADP-glucose + D-Glucose 1-phosphate <=> ADP + alpha-Maltose 1-phosphate (R11530, EC 2.4.1.342). Catalysed by alpha-maltose-1-phosphate synthase: glgA (Cp4202_0778).
- alpha-Maltose 1-phosphate <=> Amylose. alpha-Maltose 1-phosphate + Amylose(n) <=> Orthophosphate + Amylose(n+2) (R09994, EC 2.4.99.16). Catalysed by starch synthase (maltosyl-transferring): glgE (Cp4202_0848).
- Maltose <=> D-Glucose. Amylose + n D-Glucose <=> n Maltose (R05196, EC 2.4.1.25). Catalysed by 4-alpha-glucanotransferase: malQ.
- Tetrahydrobiopterin <=> 7,8-Dihydrobiopterin. Tetrahydrobiopterin + NADP+ <=> 7,8-Dihydrobiopterin + NADPH + H+ (R11765, EC 1.5.1.3). Catalysed by dihydrofolate reductase: folA.
- Galactosylceramide <=> GM4. Galactosylceramide + N-Acetylneuraminate <=> GM4 + H2O (R04018, EC 3.2.1.18). Catalysed by sialidase-1: nanH (Cp4202_0383).
- Reduced FMN <=> FMN. Reduced FMN + NADP+ <=> FMN + NADPH + H+ (R05706, EC 1.5.1.38). Catalysed by FMN reductase: Cp4202_1148, azoR.
- Propanoate <=> Propanoyl phosphate. ATP + Propanoate <=> ADP + Propanoyl phosphate (R01353, EC 2.7.2.1). Catalysed by acetate kinase: ackA.
- D-Tagatose 6-phosphate <=> D-Tagatose 1,6-bisphosphate. D-Tagatose 6-phosphate + ATP <=> D-Tagatose 1,6-bisphosphate + ADP (R03236, EC 2.7.1.11). Catalysed by ATP-dependent phosphofructokinase / diphosphate-dependent phosphofructokinase: pfkA.
- myo-Inositol 4-phosphate <=> myo-Inositol. myo-Inositol 4-phosphate + H2O <=> myo-Inositol + Orthophosphate (R01186, EC 3.1.3.25). Catalysed by myo-inositol-1(or 4)-monophosphatase: impA.
- Glycerone <=> Glycerone phosphate. Phosphoenolpyruvate + Glycerone <=> Pyruvate + Glycerone phosphate (R01012, EC 2.7.1.121). Catalysed by phosphoenolpyruvate---glycerone phosphotransferase subunit DhaK: dhaK (Cp4202_1051); phosphoenolpyruvate---glycerone phosphotransferase subunit DhaL: dhaL (Cp4202_1050); phosphoenolpyruvate---glycerone phosphotransferase subunit DhaM: levD (Cp4202_1049).
- 3,4-Dihydroxymandelaldehyde <=> 3,4-Dihydroxyphenylethyleneglycol. 3,4-Dihydroxyphenylethyleneglycol + NAD+ <=> 3,4-Dihydroxymandelaldehyde + NADH + H+ (R04880, EC 1.1.1.1). Catalysed by alcohol dehydrogenase, propanol-preferring: adhA.
- 3'-Phosphoadenylyl sulfate <=> Adenylyl sulfate. 3'-Phosphoadenylyl sulfate + H2O <=> Adenylyl sulfate + Orthophosphate (R00508, EC 3.1.3.7). Catalysed by 3'(2'), 5'-bisphosphate nucleotidase: cysQ (Cp4202_0627); bifunctional oligoribonuclease and PAP phosphatase NrnA: Cp4202_1265.
- UDP-L-arabinose <=> UDP-L-arabinofuranose (R09009, EC 5.4.99.9). Catalysed by UDP-galactopyranose mutase: glf.
- Raffinose <=> Melibiose. Raffinose + H2O <=> Melibiose + D-Fructose (R02410, EC 3.2.1.26). Catalysed by beta-fructofuranosidase: scrB.
- Stachyose <=> D-Gal alpha 1->6D-Gal alpha 1->6D-Glucose. Stachyose + H2O <=> D-Gal alpha 1->6D-Gal alpha 1->6D-Glucose + D-Fructose (R03635, EC 3.2.1.26). Catalysed by beta-fructofuranosidase: scrB.
- sn-Glycerol 3-phosphate <=> Glycerol. sn-Glycerol 3-phosphate + H2O <=> Glycerol + Orthophosphate (R00841, EC 3.1.3.21). Catalysed by glycerol-1-phosphatase: nagD (Cp4202_0951).
- sn-Glycerol 3-phosphate <=> Glycerone phosphate. sn-Glycerol 3-phosphate + NAD+ <=> Glycerone phosphate + NADH + H+ (R00842, EC 1.1.1.94). Catalysed by glycerol-3-phosphate dehydrogenase (NAD(P)+): gpsA (Cp4202_0903).
- sn-Glycerol 3-phosphate <=> Glycerone phosphate. sn-Glycerol 3-phosphate + NADP+ <=> Glycerone phosphate + NADPH + H+ (R00844, EC 1.1.1.94). Catalysed by glycerol-3-phosphate dehydrogenase (NAD(P)+): gpsA.
- sn-Glycerol 3-phosphate <=> Glycerol. ATP + Glycerol <=> ADP + sn-Glycerol 3-phosphate (R00847, EC 2.7.1.30). Catalysed by glycerol kinase: glpK (Cp4202_0092).
- sn-Glycerol 3-phosphate <=> Glycerone phosphate. sn-Glycerol 3-phosphate + FAD <=> Glycerone phosphate + FADH2 (R00848, EC 1.1.5.3). Catalysed by glycerol-3-phosphate dehydrogenase: glpD (Cp4202_1858).
- N-Acetyl-D-glucosamine 6-phosphate <=> D-Glucosamine 6-phosphate. N-Acetyl-D-glucosamine 6-phosphate + H2O <=> D-Glucosamine 6-phosphate + Acetate (R02059, EC 3.5.1.25). Catalysed by N-acetylglucosamine-6-phosphate deacetylase: nagA1 (Cp4202_2052).
- N-Acetyl-D-glucosamine 6-phosphate <=> N-Acetyl-D-mannosamine 6-phosphate (R02087, EC 5.1.3.9). Catalysed by N-acylglucosamine-6-phosphate 2-epimerase: nanE (Cp4202_2053).
- CDP-diacylglycerol <=> Phosphatidylglycerophosphate. CDP-diacylglycerol + sn-Glycerol 3-phosphate <=> CMP + Phosphatidylglycerophosphate (R01801, EC 2.7.8.5). Catalysed by CDP-diacylglycerol---glycerol-3-phosphate 3-phosphatidyltransferase: pgsA1 (Cp4202_1247).
- Cardiolipin <=> Phosphatidylglycerol. 2 Phosphatidylglycerol <=> Cardiolipin + Glycerol (R07390, EC 2.7.8.-). Catalysed by cardiolipin synthase A/B: cls (Cp4202_1816).
- D-Glucose 6-phosphate <=> D-Glucose. ATP + D-Glucose <=> ADP + D-Glucose 6-phosphate (R00299, EC 2.7.1.2). Catalysed by glucokinase: glk, nanK.
- D-Glucose 6-phosphate <=> D-Fructose 6-phosphate (R00771, EC 5.3.1.9). Catalysed by glucose-6-phosphate isomerase: pgi.
- D-Glucose 6-phosphate <=> 1D-myo-Inositol 3-phosphate (R07324, EC 5.5.1.4). Catalysed by myo-inositol-1-phosphate synthase: ino1 (Cp4202_0066).
- Cys-Gly <=> Glycine + L-Cysteine. Cys-Gly + H2O <=> L-Cysteine + Glycine (R00899, EC 3.4.11.1). Catalysed by leucyl aminopeptidase: pepB (Cp4202_1423).
- R-S-Cysteinylglycine <=> S-Substituted L-cysteine. R-S-Cysteinylglycine + H2O <=> S-Substituted L-cysteine + Glycine (R04951, EC 3.4.11.1). Catalysed by leucyl aminopeptidase: pepB.
- Glutathione disulfide <=> Glutathione. Hydrogen peroxide + 2 Glutathione <=> Glutathione disulfide + 2 H2O (R00274, EC 1.11.1.9). Catalysed by glutathione peroxidase: Cp4202_1720.
- Nitroalkane <=> Nitrite. Ethylnitronate + Oxygen + Reduced FMN <=> Acetaldehyde + Nitrite + FMN + H2O (R00025, EC 1.13.12.16). Catalysed by nitronate monooxygenase: yrpB (Cp4202_0691).
- Peptide <=> L-Proline. Peptide + H2O <=> L-Proline + Peptide (R00135, EC 3.4.11.5). Catalysed by proline iminopeptidase: pip (Cp4202_0687).
- L-Asparagine <=> L-Aspartate. L-Asparagine + H2O <=> L-Aspartate + Ammonia (R00485, EC 3.5.1.1). Catalysed by L-asparaginase: ansA (Cp4202_0364), ansA (Cp4202_1370).
- L-Asparagine <=> L-Aspartate. ATP + L-Aspartate + L-Glutamine + H2O <=> AMP + Diphosphate + L-Asparagine + L-Glutamate (R00578, EC 6.3.5.4). Catalysed by asparagine synthase (glutamine-hydrolysing): asnB (Cp4202_1416).
- ITP <=> IMP. ITP + H2O <=> IMP + Diphosphate (R00720, EC 3.6.1.66). Catalysed by XTP/dITP diphosphohydrolase: Cp4202_1645.
- ITP <=> IDP. ATP + IDP <=> ADP + ITP (R00722, EC 2.7.4.6). Catalysed by nucleoside-diphosphate kinase: ndk.
- Ethanol <=> Acetaldehyde. Ethanol + NAD+ <=> Acetaldehyde + NADH + H+ (R00754, EC 1.1.1.1). Catalysed by alcohol dehydrogenase, propanol-preferring: adhA.
- Dolichyl phosphate D-mannose <=> GDP-mannose + Dolichyl phosphate. GDP-mannose + Dolichyl phosphate <=> GDP + Dolichyl phosphate D-mannose (R01009, EC 2.4.1.83). Catalysed by dolichol-phosphate mannosyltransferase: ppm1 (Cp4202_1008).
- D-Ribose <=> D-Ribose 5-phosphate. ATP + D-Ribose <=> ADP + D-Ribose 5-phosphate (R01051, EC 2.7.1.15). Catalysed by ribokinase: rbsK (Cp4202_0478).
- Cob(I)alamin <=> Cobamide coenzyme. ATP + Cob(I)alamin <=> Triphosphate + Cobamide coenzyme (R01492, EC 2.5.1.17). Catalysed by cob(I)alamin adenosyltransferase: yvqK; cob(I)alamin adenosyltransferase: cobO.
- Deoxycytidine <=> dCMP. dCMP + H2O <=> Deoxycytidine + Orthophosphate (R01664, EC 3.1.3.5). Catalysed by 5'-nucleotidase: Cp4202_1491.
- (R)-S-Lactoylglutathione <=> (R)-Lactate. (R)-S-Lactoylglutathione + H2O <=> Glutathione + (R)-Lactate (R01736, EC 3.1.2.6). Catalysed by hydroxyacylglutathione hydrolase: gloB1 (Cp4202_1154).
- Nicotinamide-beta-riboside <=> Nicotinamide. Nicotinamide-beta-riboside + Orthophosphate <=> Nicotinamide + alpha-D-Ribose 1-phosphate (R02294, EC 2.4.2.1). Catalysed by purine-nucleoside phosphorylase: deoD.
- Nicotinamide-beta-riboside <=> Nicotinamide D-ribonucleotide. Nicotinamide D-ribonucleotide + H2O <=> Nicotinamide-beta-riboside + Orthophosphate (R02323, EC 3.1.3.5). Catalysed by 5'-nucleotidase: Cp4202_1491.
- Nicotinamide D-ribonucleotide <=> NAD+. NAD+ + H2O <=> AMP + Nicotinamide D-ribonucleotide (R00103, EC 3.6.1.22). Catalysed by NAD+ diphosphatase: nudC.
- Nicotinamide D-ribonucleotide <=> NAD+. ATP + Nicotinamide D-ribonucleotide <=> Diphosphate + NAD+ (R00137, EC 2.7.7.18). Catalysed by nicotinate-nucleotide adenylyltransferase: nadD.
- Nicotinamide D-ribonucleotide <=> Nicotinate D-ribonucleotide. Nicotinamide D-ribonucleotide + H2O <=> Nicotinate D-ribonucleotide + Ammonia (R02322, EC 3.5.1.42). Catalysed by nicotinamide-nucleotide amidase: cinA (Cp4202_1246).
- Deoxycytidine <=> Deoxyuridine. Deoxycytidine + H2O <=> Deoxyuridine + Ammonia (R02485, EC 3.5.4.5). Catalysed by cytidine deaminase: cdd.
- Deoxyuridine <=> dUMP. dUMP + H2O <=> Deoxyuridine + Orthophosphate (R02102, EC 3.1.3.5). Catalysed by 5'-nucleotidase: Cp4202_1491.
- Deoxyuridine <=> Uracil. Deoxyuridine + Orthophosphate <=> Uracil + 2-Deoxy-D-ribose 1-phosphate (R02484, EC 2.4.2.4, 2.4.2.1). Catalysed by thymidine phosphorylase: deoA; purine-nucleoside phosphorylase: deoD.
- beta-D-Fructose 6-phosphate <=> alpha-D-Glucose 6-phosphate. alpha-D-Glucose 6-phosphate <=> beta-D-Fructose 6-phosphate (R02740, EC 5.3.1.9). Catalysed by glucose-6-phosphate isomerase: pgi.
- 2-Deoxy-D-ribose 5-phosphate <=> D-Glyceraldehyde 3-phosphate. 2-Deoxy-D-ribose 5-phosphate <=> D-Glyceraldehyde 3-phosphate + Acetaldehyde (R01066, EC 4.1.2.4). Catalysed by deoxyribose-phosphate aldolase: deoC (Cp4202_0160), deoC (Cp4202_0245).
- 2-Deoxy-D-ribose 5-phosphate <=> Deoxyribose. 2-Deoxy-D-ribose 5-phosphate + ADP <=> Deoxyribose + ATP (R02750, EC 2.7.1.15). Catalysed by ribokinase: rbsK.
- UDP-N-acetylmuramoyl-L-alanine <=> UDP-N-acetylmuramoyl-L-alanyl-D-glutamate. ATP + UDP-N-acetylmuramoyl-L-alanine + D-Glutamate <=> ADP + Orthophosphate + UDP-N-acetylmuramoyl-L-alanyl-D-glutamate (R02783, EC 6.3.2.9). Catalysed by UDP-N-acetylmuramoylalanine--D-glutamate ligase: murD (Cp4202_1383).
- UDP-N-acetylmuramoyl-L-alanyl-gamma-D-glutamyl-L-lysine <=> UDPMurNAc(oyl-L-Ala-D-gamma-Glu-L-Lys-D-Ala-D-Ala). ATP + UDP-N-acetylmuramoyl-L-alanyl-gamma-D-glutamyl-L-lysine + D-Alanyl-D-alanine <=> ADP + Orthophosphate + UDPMurNAc(oyl-L-Ala-D-gamma-Glu-L-Lys-D-Ala-D-Ala) (R04573, EC 6.3.2.10). Catalysed by UDP-N-acetylmuramoyl-tripeptide--D-alanyl-D-alanine ligase: murF.
- UDPMurNAc(oyl-L-Ala-D-gamma-Glu-L-Lys-D-Ala-D-Ala) <=> MurAc(oyl-L-Ala-D-gamma-Glu-L-Lys-D-Ala-D-Ala)-diphospho-undecaprenol. UDPMurNAc(oyl-L-Ala-D-gamma-Glu-L-Lys-D-Ala-D-Ala) + di-trans,poly-cis-Undecaprenyl phosphate <=> UMP + MurAc(oyl-L-Ala-D-gamma-Glu-L-Lys-D-Ala-D-Ala)-diphospho-undecaprenol (R05629, EC 2.7.8.13). Catalysed by phospho-N-acetylmuramoyl-pentapeptide-transferase: mraY.
- MurAc(oyl-L-Ala-D-gamma-Glu-L-Lys-D-Ala-D-Ala)-diphospho-undecaprenol <=> Undecaprenyl-diphospho-N-acetylmuramoyl-(N-acetylglucosamine)-L-alanyl-gamma-D-glutamyl-L-lysyl-D-alanyl-D-alanine. MurAc(oyl-L-Ala-D-gamma-Glu-L-Lys-D-Ala-D-Ala)-diphospho-undecaprenol + UDP-N-acetyl-alpha-D-glucosamine <=> Undecaprenyl-diphospho-N-acetylmuramoyl-(N-acetylglucosamine)-L-alanyl-gamma-D-glutamyl-L-lysyl-D-alanyl-D-alanine + UDP (R05662, EC 2.4.1.227). Catalysed by UDP-N-acetylglucosamine--N-acetylmuramyl-(pentapeptide) pyrophosphoryl-undecaprenol N-acetylglucosamine transferase: murG.
- Undecaprenyl-diphospho-N-acetylmuramoyl-(N-acetylglucosamine)-L-alanyl-gamma-D-glutamyl-L-lysyl-D-alanyl-D-alanine <=> Undecaprenyl-diphospho-N-acetylmuramoyl-(N-acetylglucosamine)-L-alanyl-D-isoglutaminyl-L-lysyl-D-alanyl-D-alanine. ATP + Undecaprenyl-diphospho-N-acetylmuramoyl-(N-acetylglucosamine)-L-alanyl-gamma-D-glutamyl-L-lysyl-D-alanyl-D-alanine + Ammonia <=> ADP + Orthophosphate + Undecaprenyl-diphospho-N-acetylmuramoyl-(N-acetylglucosamine)-L-alanyl-D-isoglutaminyl-L-lysyl-D-alanyl-D-alanine (R05030, EC 6.3.5.13). Catalysed by lipid II isoglutaminyl synthase (glutamine-hydrolysing): cobQ (Cp4202_0152); lipid II isoglutaminyl synthase (glutamine-hydrolysing): murD (Cp4202_0153).
- XTP <=> Xanthosine 5'-phosphate. XTP + H2O <=> Xanthosine 5'-phosphate + Diphosphate (R02720, EC 3.6.1.66). Catalysed by XTP/dITP diphosphohydrolase: Cp4202_1645.
- Pantetheine <=> Pantetheine 4'-phosphate. ATP + Pantetheine <=> ADP + Pantetheine 4'-phosphate (R02971, EC 2.7.1.33). Catalysed by type I pantothenate kinase: coaA.
- 3-Mercaptolactate <=> Mercaptopyruvate. 3-Mercaptolactate + NAD+ <=> Mercaptopyruvate + NADH + H+ (R03104, EC 1.1.1.27). Catalysed by L-lactate dehydrogenase: ldh.
- UDP-N-acetylmuramoyl-L-alanine <=> UDP-N-acetylmuramate. ATP + UDP-N-acetylmuramate + L-Alanine <=> ADP + Orthophosphate + UDP-N-acetylmuramoyl-L-alanine (R03193, EC 6.3.2.8). Catalysed by UDP-N-acetylmuramate--alanine ligase: murC (Cp4202_1380).
- Carbamate <=> Carbamoyl phosphate. ATP + Carbamate <=> ADP + Carbamoyl phosphate (R01395, EC 6.3.5.5). Catalysed by carbamoyl-phosphate synthase large subunit: carB; carbamoyl-phosphate synthase small subunit: carA.
- D-Allose 6-phosphate <=> D-Allulose 6-phosphate (R09030, EC 5.3.1.6). Catalysed by ribose 5-phosphate isomerase B: rpiB.
- L-Selenocysteine <=> L-Alanine + Hydrogen selenide. L-Selenocysteine + Reduced acceptor <=> Hydrogen selenide + L-Alanine + Acceptor (R03599, EC 4.4.1.16). Catalysed by cysteine desulfurase / selenocysteine lyase: csdA (Cp4202_1079).
- Glutaminyl-tRNA <=> L-Glutamyl-tRNA(Gln). Glutaminyl-tRNA + L-Glutamate + Orthophosphate + ADP <=> L-Glutamyl-tRNA(Gln) + L-Glutamine + ATP + H2O (R03905, EC 6.3.5.7). Catalysed by aspartyl-tRNA(Asn)/glutamyl-tRNA(Gln) amidotransferase subunit A: gatA (Cp4202_0862); aspartyl-tRNA(Asn)/glutamyl-tRNA(Gln) amidotransferase subunit B: gatB (Cp4202_0871); aspartyl-tRNA(Asn)/glutamyl-tRNA(Gln) amidotransferase subunit C: gatC (Cp4202_0861).
- GM3 <=> Lactosylceramide. Lactosylceramide + N-Acetylneuraminate <=> GM3 + H2O (R03491, EC 3.2.1.18). Catalysed by sialidase-1: nanH.
- Selenohomocysteine <=> L-Selenomethionine. Selenohomocysteine + 5-Methyltetrahydropteroyltri-L-glutamate <=> L-Selenomethionine + Tetrahydropteroyltri-L-glutamate (R09365, EC 2.1.1.13). Catalysed by 5-methyltetrahydrofolate--homocysteine methyltransferase: metH.
- L-Selenomethionine <=> Selenomethionyl-tRNA(Met). ATP + L-Selenomethionine + tRNA(Met) <=> AMP + Diphosphate + Selenomethionyl-tRNA(Met) (R04773, EC 6.1.1.10). Catalysed by methionyl-tRNA synthetase: metG (Cp4202_0672).
- trans-3-Chloroallyl aldehyde <=> trans-3-Chloro-2-propene-1-ol. trans-3-Chloro-2-propene-1-ol + NAD+ <=> trans-3-Chloroallyl aldehyde + NADH + H+ (R05233, EC 1.1.1.1). Catalysed by alcohol dehydrogenase, propanol-preferring: adhA.
- cis-3-Chloroallyl aldehyde <=> cis-3-Chloro-2-propene-1-ol. cis-3-Chloro-2-propene-1-ol + NAD+ <=> cis-3-Chloroallyl aldehyde + NADH + H+ (R05234, EC 1.1.1.1). Catalysed by alcohol dehydrogenase, propanol-preferring: adhA.
- Cobalt-precorrin 3 <=> Cobalt-precorrin 4. Cobalt-precorrin 3 + S-Adenosyl-L-methionine <=> Cobalt-precorrin 4 + S-Adenosyl-L-homocysteine (R05809, EC 2.1.1.131). Catalysed by precorrin-2 C20-methyltransferase / precorrin-3B C17-methyltransferase: cobJ.
- (S)-2-Aminobutanoate <=> 2-Oxobutanoate. (S)-2-Aminobutanoate + 2-Oxoglutarate <=> 2-Oxobutanoate + L-Glutamate (R10991, EC 2.6.1.42). Catalysed by branched-chain amino acid aminotransferase: ilvE.
- Triacylated phosphatidyl-myo-inositol tetramannoside <=> Triacylated phosphatidyl-myo-inositol pentamannoside. beta-D-Mannosylphosphodecaprenol + Triacylated phosphatidyl-myo-inositol tetramannoside <=> Decaprenol phosphate + Triacylated phosphatidyl-myo-inositol pentamannoside (R11997, EC 2.4.1.-). Catalysed by alpha-1,2-mannosyltransferase: Cp4202_1809.

## Other genes on the map
- atpB (Cp4202_0834): ATP synthase subunit a [K02108]
- atpF (Cp4202_0836): ATP synthase subunit B [K02109]
- atpE (Cp4202_0835): ATP synthase subunit C [K02110]
- atpA (Cp4202_0838): ATP synthase subunit alpha [K02111; EC 7.1.2.2, 7.2.2.1]
- atpD (Cp4202_0840): ATP synthase subunit beta [K02112; EC 7.1.2.2, 7.2.2.1]
- atpH (Cp4202_0837): ATP synthase subunit delta [K02113]
- atpC (Cp4202_0841): ATP synthase subunit epsilon [K02114]
- atpG (Cp4202_0839): ATP synthase subunit gamma [K02115]
- ctaD (Cp4202_1660): Cytochrome C oxidase polypeptide I [K02274; EC 7.1.1.9]
- ctaC (Cp4202_1415): Cytochrome c oxidase subunit II [K02275; EC 7.1.1.9]
- ctaE (Cp4202_1413): Cytochrome c oxidase subunit III [K02276; EC 7.1.1.9]
- nagB (Cp4202_2051): Glucosamine-6-phosphate isomerase [K02564; EC 3.5.99.6]
- ftsI (Cp4202_1387): Penicillin-binding protein [K03587; EC 3.4.16.4]
- ndh (Cp4202_1001): NADH dehydrogenase [K03885; EC 1.6.5.9]
- qcrC (Cp4202_1412): Ubiquinol-cytochrome C reductase cytochrome C subunit [K03889; EC 7.1.1.8]
- qcrA (Cp4202_1411): Ubiquinol-cytochrome c reductase iron-sulfur subunit [K03890; EC 7.1.1.8]
- qcrB (Cp4202_1410): Ubiquinol-cytochrome C reductase cytochrome B subunit [K03891; EC 7.1.1.8]
- pbpA (Cp4202_0034): Penicillin-binding protein A [K05364]
- dacA (Cp4202_0458): D-alanyl-D-alanine carboxypeptidase dacA [K07258; EC 3.4.16.4]
- pbp4 (Cp4202_1786): D-alanyl-D-alanine carboxypeptidase [K07259; EC 3.4.16.4, 3.4.21.-]
- aftA (Cp4202_0100): Arabinofuranosyl transferase A [K13686; EC 2.4.2.46]
- Cp4202_1952: Hypothetical protein [K13687; EC 2.4.2.-]
- desA3 (Cp4202_0520): Stearoyl-CoA 9-desaturase [K22769; EC 1.14.19.-]
- Cp4202_0519: Stearoyl-CoA 9-desaturase electron transfer partner [K22770]
- ctaF (Cp4202_1414): Cytochrome c oxidase polypeptide 4 [K27109; EC 7.1.1.9]
- lytR (Cp4202_0494): Transcriptional regulator lytR [K27775]

## Modules complete in this genome
- Serine biosynthesis, glycerate-3P => serine (M00020)
- Cysteine biosynthesis, serine => cysteine (M00021)
- Shikimate pathway, phosphoenolpyruvate + erythrose-4P => chorismate (M00022)
- Tryptophan biosynthesis, chorismate => tryptophan (M00023)
- C10-C20 isoprenoid biosynthesis, bacteria (M00364)
- C10-C20 isoprenoid biosynthesis, archaea (M00365)
- Histidine biosynthesis, PRPP => histidine (M00026)
- De novo purine biosynthesis, PRPP + glutamine => IMP (M00048)
- Adenine ribonucleotide biosynthesis, IMP => ADP,ATP (M00049)
- Guanine ribonucleotide biosynthesis, IMP => GDP,GTP (M00050)
- Deoxyribonucleotide biosynthesis, ADP/GDP/CDP/UDP => dATP/dGTP/dCTP/dUTP (M00053)
- beta-Oxidation, acyl-CoA synthesis (M00086)
- C1-unit interconversion, prokaryotes (M00140)
- Citrate cycle, first carbon oxidation, oxaloacetate => 2-oxoglutarate (M00010)
- Citrate cycle, second carbon oxidation, 2-oxoglutarate => oxaloacetate (M00011)
- Glycolysis, core module involving three-carbon compounds (M00002)
- Gluconeogenesis, oxaloacetate => fructose-6P (M00003)
- Pentose phosphate pathway (Pentose phosphate cycle) (M00004)
- PRPP biosynthesis, ribose-5P => PRPP (M00005)
- Pentose phosphate pathway, oxidative phase, glucose-6P => ribulose-5P (M00006)
- Glycolysis (Embden-Meyerhof pathway), glucose => pyruvate (M00001)
- Pentose phosphate pathway, non-oxidative phase, fructose-6P => ribose-5P (M00007)
- Citrate cycle (TCA cycle, Krebs cycle) (M00009)
- Proline biosynthesis, glutamate => proline (M00015)
- Threonine biosynthesis, aspartate => homoserine => threonine (M00018)
- Coenzyme A biosynthesis, pantothenate => CoA (M00120)
- Cobalamin biosynthesis, cobyrinate a,c-diamide => cobalamin (M00122)
- Biotin biosynthesis, pimeloyl-ACP/CoA => biotin (M00123)
- C5 isoprenoid biosynthesis, non-mevalonate pathway (M00096)
- Propanoyl-CoA metabolism, propanoyl-CoA => succinyl-CoA (M00741)
- Cytochrome bc1 complex respiratory unit (M00151)
- Cytochrome c oxidase, prokaryotes (M00155)
- UDP-Glc biosynthesis, Glc => UDP-Glc (M00549)
- Betaine biosynthesis, choline => betaine (M00555)
- Glycine cleavage system (M00621)
- Galactose degradation, Leloir pathway, galactose => alpha-D-glucose-1P (M00632)
- UDP-Gal biosynthesis, Gal => UDP-Gal (M00554)
- F-type ATPase, prokaryotes and chloroplasts (M00157)
- Biotin biosynthesis, BioW pathway, pimelate => pimeloyl-CoA => biotin (M00577)
- Phosphate acetyltransferase-acetate kinase pathway, acetyl-CoA => acetate (M00579)
- Leucine biosynthesis, 2-oxoisovalerate => 2-oxoisocaproate (M00432)
- Fatty acid biosynthesis, elongation (M00083)
- CAM (Crassulacean acid metabolism), dark (M00168)
- Pyruvate oxidation, pyruvate => acetyl-CoA (M00307)
- Arginine biosynthesis, ornithine => arginine (M00844)
- Glycogen degradation, glycogen => glucose-6P (M00855)
- dTDP-L-Rha biosynthesis, Glc-1P => dTDP-L-Rha (M00793)
- Lipoic acid biosynthesis, plants and bacteria, octanoyl-ACP => dihydrolipoyl-E2/H (M00881)
- Pyrimidine deoxyribonucleotide biosynthesis, UDP => dTTP (M00938)
- Heme biosynthesis, bacteria, glutamyl-tRNA => coproporphyrin III => heme (M00926)
- UDP-GlcNAc biosynthesis, prokaryotes, Fru-6P => UDP-GlcNAc (M00909)
- Pyridoxal phosphate biosynthesis, R5P + glyceraldehyde-3P + glutamine => pyridoxal-P (M00916)
- UDP-MurNAc biosynthesis, Fru-6P => UDP-MurNAc (M00995)
- Galactofuranan biosynthesis, decaprenyl phosphate + UDP-GlcNAc (+ dTDP-Rha/UDP-Galf) => GL-5 (M00888)
- Mycolic acid biosynthesis, meromycolic acid + alpha-carboxyacyl-CoA + trehalose => TMM => TDM/mAGP/GMM (M00887)
- UDP-Galf biosynthesis, UDP-Glc => UDP-Galf (M01004)
- GDP-Man biosynthesis, Fru-6P => GDP-Man (M01000)

## Related pathways
- Glycolysis / Gluconeogenesis; Citrate cycle (TCA cycle); Pentose phosphate pathway; Pentose and glucuronate interconversions; Fructose and mannose metabolism; Galactose metabolism; Ascorbate and aldarate metabolism; Fatty acid biosynthesis; Fatty acid degradation; Ubiquinone and other terpenoid-quinone biosynthesis; Oxidative phosphorylation; Arginine biosynthesis; Purine metabolism; Pyrimidine metabolism; Alanine, aspartate and glutamate metabolism; Glycine, serine and threonine metabolism; Monobactam biosynthesis; Cysteine and methionine metabolism; Valine, leucine and isoleucine degradation; Valine, leucine and isoleucine biosynthesis; Lysine biosynthesis; Lysine degradation; Arginine and proline metabolism; Carbapenem biosynthesis; Histidine metabolism; Tyrosine metabolism; Tryptophan metabolism; Phenylalanine, tyrosine and tryptophan biosynthesis; Novobiocin biosynthesis; Taurine and hypotaurine metabolism; Selenocompound metabolism; Cyanoamino acid metabolism; D-Amino acid metabolism; Glutathione metabolism; Starch and sucrose metabolism; Other glycan degradation; Other types of O-glycan biosynthesis; Mannose type O-glycan biosynthesis; Amino sugar and nucleotide sugar metabolism; Streptomycin biosynthesis; Polyketide sugar unit biosynthesis; Acarbose and validamycin biosynthesis; O-Antigen nucleotide sugar biosynthesis; O-Antigen repeat unit biosynthesis; Exopolysaccharide biosynthesis; Peptidoglycan biosynthesis; Teichoic acid biosynthesis; Glycerolipid metabolism; Inositol phosphate metabolism; Glycerophospholipid metabolism; Sphingolipid metabolism; Pyruvate metabolism; Chloroalkane and chloroalkene degradation; Naphthalene degradation; Glyoxylate and dicarboxylate metabolism; Nitrotoluene degradation; Propanoate metabolism; Butanoate metabolism; C5-Branched dibasic acid metabolism; One carbon pool by folate; Methane metabolism; Thiamine metabolism; Riboflavin metabolism; Vitamin B6 metabolism; Nicotinate and nicotinamide metabolism; Pantothenate and CoA biosynthesis; Biotin metabolism; Lipoic acid metabolism; Folate biosynthesis; Porphyrin metabolism; Terpenoid backbone biosynthesis; Carotenoid biosynthesis; Nitrogen metabolism; Sulfur metabolism; Biosynthesis of unsaturated fatty acids
